S-methyl-5-thio-alpha-D-ribose 1-phosphate degradation II in an organism or community that the file does not name
Subsystem of CC (cumbof/muODE), a genome-scale metabolic model of an organism or community that the file does not name. It holds 3 reactions and 4 genes.

- MTTL + O-Acetyl-L-homoserine -> H+ + L-Methionine + Acetate in the cytosol. O-acetyl-L-homoserine:methanethiol 3-amino-3-carboxypropyltransferase (EC 2.5.1.49), encoded by CP102277_1_1801 or CP102277_1_321 or CP102277_1_323.
- O-Acetyl-L-homoserine + H2S -> Acetate + Homocysteine in the cytosol. O-acetyl-L-homoserine:hydrogen sulfide S-(3-amino-3-carboxypropyl)transferase (EC 2.5.1.49), encoded by CP102277_1_1801 or CP102277_1_321 or CP102277_1_323.
- O-Acetyl-L-serine + H2S2O3 + trdrd -> H+ + Acetate + L-Cysteine + Sulfite + trdox in the cytosol. O3-acetyl-L-serine:thiosulfate 2-amino-2-carboxyethyltransferase (reducing, L-cysteine-forming) (EC 2.5.1.49), encoded by CP102277_1_1801 or CP102277_1_2066 or CP102277_1_321 or CP102277_1_323.